Metabolic pathways - Streptococcus mutans NN2025 (serotype c) (part 1 of 4)
KEGG pathway smc01100
Organism: Streptococcus mutans NN2025 (serotype c) (Prokaryotes > Bacteria > Bacilli > Streptococcus)
Derived from the reference map by orthology, which does not show that the pathway is active here.
Class: Pathway map

[Fatty acid biosynthesis, elongation (module M00083, complete in this genome)]
Step 1: Acetyl-[acyl-carrier protein] + Malonyl-[acyl-carrier protein] <=> Acetoacetyl-[acp]. Acetyl-[acyl-carrier protein] + Malonyl-[acyl-carrier protein] <=> Acetoacetyl-[acp] + CO2 + Acyl-carrier protein (R04355, EC 2.3.1.179). Catalysed by 3-oxoacyl-[acyl-carrier-protein] synthase II: fabF (SmuNN2025_0384), SmuNN2025_1659.
Step 2: Acetoacetyl-[acp] <=> (3R)-3-Hydroxybutanoyl-[acyl-carrier protein]. (3R)-3-Hydroxybutanoyl-[acyl-carrier protein] + NADP+ <=> Acetoacetyl-[acp] + NADPH + H+ (R04533, EC 1.1.1.100). Catalysed by 3-oxoacyl-[acyl-carrier protein] reductase: fabG (SmuNN2025_0383).
Step 3: (3R)-3-Hydroxybutanoyl-[acyl-carrier protein] <=> But-2-enoyl-[acyl-carrier protein]. (3R)-3-Hydroxybutanoyl-[acyl-carrier protein] <=> But-2-enoyl-[acyl-carrier protein] + H2O (R04428, EC 4.2.1.59). Catalysed by 3-hydroxyacyl-[acyl-carrier-protein] dehydratase: fabZ (SmuNN2025_0386).
Step 4: But-2-enoyl-[acyl-carrier protein] <=> Butyryl-[acp]. Butyryl-[acp] + NAD+ <=> But-2-enoyl-[acyl-carrier protein] + NADH + H+ (R04429, EC 1.3.1.9). Catalysed by enoyl-[acyl-carrier protein] reductase II: SmuNN2025_0381.
Step 5: Butyryl-[acp] + Malonyl-[acyl-carrier protein] <=> 3-Oxohexanoyl-[acp]. Butyryl-[acp] + Malonyl-[acyl-carrier protein] <=> 3-Oxohexanoyl-[acp] + CO2 + Acyl-carrier protein (R04952, EC 2.3.1.179). Catalysed by 3-oxoacyl-[acyl-carrier-protein] synthase II: fabF, SmuNN2025_1659.
Step 6: 3-Oxohexanoyl-[acp] <=> (3R)-3-Hydroxyhexanoyl-[acyl-carrier protein]. (3R)-3-Hydroxyhexanoyl-[acyl-carrier protein] + NADP+ <=> 3-Oxohexanoyl-[acp] + NADPH + H+ (R04953, EC 1.1.1.100). Catalysed by 3-oxoacyl-[acyl-carrier protein] reductase: fabG.
Step 7: (3R)-3-Hydroxyhexanoyl-[acyl-carrier protein] <=> trans-Hex-2-enoyl-[acp]. (3R)-3-Hydroxyhexanoyl-[acyl-carrier protein] <=> trans-Hex-2-enoyl-[acp] + H2O (R04954, EC 4.2.1.59). Catalysed by 3-hydroxyacyl-[acyl-carrier-protein] dehydratase: fabZ.
Step 8: trans-Hex-2-enoyl-[acp] <=> Hexanoyl-[acp]. Hexanoyl-[acp] + NAD+ <=> trans-Hex-2-enoyl-[acp] + NADH + H+ (R04955, EC 1.3.1.9). Catalysed by enoyl-[acyl-carrier protein] reductase II: SmuNN2025_0381.
Step 9: Hexanoyl-[acp] + Malonyl-[acyl-carrier protein] <=> 3-Oxooctanoyl-[acp]. Hexanoyl-[acp] + Malonyl-[acyl-carrier protein] <=> 3-Oxooctanoyl-[acp] + CO2 + Acyl-carrier protein (R04957, EC 2.3.1.179). Catalysed by 3-oxoacyl-[acyl-carrier-protein] synthase II: fabF, SmuNN2025_1659.
Step 10: 3-Oxooctanoyl-[acp] <=> (3R)-3-Hydroxyoctanoyl-[acyl-carrier protein]. (3R)-3-Hydroxyoctanoyl-[acyl-carrier protein] + NADP+ <=> 3-Oxooctanoyl-[acp] + NADPH + H+ (R04536, EC 1.1.1.100). Catalysed by 3-oxoacyl-[acyl-carrier protein] reductase: fabG.
Step 11: (3R)-3-Hydroxyoctanoyl-[acyl-carrier protein] <=> trans-Oct-2-enoyl-[acp]. (3R)-3-Hydroxyoctanoyl-[acyl-carrier protein] <=> trans-Oct-2-enoyl-[acp] + H2O (R04537, EC 4.2.1.59). Catalysed by 3-hydroxyacyl-[acyl-carrier-protein] dehydratase: fabZ.
Step 12: trans-Oct-2-enoyl-[acp] <=> Octanoyl-[acp]. Octanoyl-[acp] + NAD+ <=> trans-Oct-2-enoyl-[acp] + NADH + H+ (R04958, EC 1.3.1.9). Catalysed by enoyl-[acyl-carrier protein] reductase II: SmuNN2025_0381.
Step 13: Octanoyl-[acp] + Malonyl-[acyl-carrier protein] <=> 3-Oxodecanoyl-[acp]. Octanoyl-[acp] + Malonyl-[acyl-carrier protein] <=> 3-Oxodecanoyl-[acp] + CO2 + Acyl-carrier protein (R04960, EC 2.3.1.179). Catalysed by 3-oxoacyl-[acyl-carrier-protein] synthase II: fabF, SmuNN2025_1659.
Step 14: 3-Oxodecanoyl-[acp] <=> (3R)-3-Hydroxydecanoyl-[acyl-carrier protein]. (3R)-3-Hydroxydecanoyl-[acyl-carrier protein] + NADP+ <=> 3-Oxodecanoyl-[acp] + NADPH (R04534, EC 1.1.1.100). Catalysed by 3-oxoacyl-[acyl-carrier protein] reductase: fabG.
Step 15: (3R)-3-Hydroxydecanoyl-[acyl-carrier protein] <=> trans-Dec-2-enoyl-[acp]. (3R)-3-Hydroxydecanoyl-[acyl-carrier protein] <=> trans-Dec-2-enoyl-[acp] + H2O (R04535, EC 4.2.1.59). Catalysed by 3-hydroxyacyl-[acyl-carrier-protein] dehydratase: fabZ.
Step 16: trans-Dec-2-enoyl-[acp] <=> Decanoyl-[acp]. Decanoyl-[acp] + NAD+ <=> trans-Dec-2-enoyl-[acp] + NADH + H+ (R04961, EC 1.3.1.9). Catalysed by enoyl-[acyl-carrier protein] reductase II: SmuNN2025_0381.
Step 17: Decanoyl-[acp] + Malonyl-[acyl-carrier protein] <=> 3-Oxododecanoyl-[acp]. Decanoyl-[acp] + Malonyl-[acyl-carrier protein] <=> 3-Oxododecanoyl-[acp] + CO2 + Acyl-carrier protein (R04963, EC 2.3.1.179). Catalysed by 3-oxoacyl-[acyl-carrier-protein] synthase II: fabF, SmuNN2025_1659.
Step 18: 3-Oxododecanoyl-[acp] <=> (3R)-3-Hydroxydodecanoyl-[acyl-carrier protein]. (3R)-3-Hydroxydodecanoyl-[acyl-carrier protein] + NADP+ <=> 3-Oxododecanoyl-[acp] + NADPH + H+ (R04964, EC 1.1.1.100). Catalysed by 3-oxoacyl-[acyl-carrier protein] reductase: fabG.
Step 19: (3R)-3-Hydroxydodecanoyl-[acyl-carrier protein] <=> trans-Dodec-2-enoyl-[acp]. (3R)-3-Hydroxydodecanoyl-[acyl-carrier protein] <=> trans-Dodec-2-enoyl-[acp] + H2O (R04965, EC 4.2.1.59). Catalysed by 3-hydroxyacyl-[acyl-carrier-protein] dehydratase: fabZ.
Step 20: trans-Dodec-2-enoyl-[acp] <=> Dodecanoyl-[acyl-carrier protein]. Dodecanoyl-[acyl-carrier protein] + NAD+ <=> trans-Dodec-2-enoyl-[acp] + NADH + H+ (R04724, EC 1.3.1.9). Catalysed by enoyl-[acyl-carrier protein] reductase II: SmuNN2025_0381.
Step 21: Dodecanoyl-[acyl-carrier protein] + Malonyl-[acyl-carrier protein] <=> 3-Oxotetradecanoyl-[acp]. Dodecanoyl-[acyl-carrier protein] + Malonyl-[acyl-carrier protein] <=> 3-Oxotetradecanoyl-[acp] + CO2 + Acyl-carrier protein (R04726, EC 2.3.1.179). Catalysed by 3-oxoacyl-[acyl-carrier-protein] synthase II: fabF, SmuNN2025_1659.
Step 22: 3-Oxotetradecanoyl-[acp] <=> (3R)-3-Hydroxytetradecanoyl-[acyl-carrier protein]. (3R)-3-Hydroxytetradecanoyl-[acyl-carrier protein] + NADP+ <=> 3-Oxotetradecanoyl-[acp] + NADPH + H+ (R04566, EC 1.1.1.100). Catalysed by 3-oxoacyl-[acyl-carrier protein] reductase: fabG.
Step 23: (3R)-3-Hydroxytetradecanoyl-[acyl-carrier protein] <=> trans-Tetradec-2-enoyl-[acp]. (3R)-3-Hydroxytetradecanoyl-[acyl-carrier protein] <=> trans-Tetradec-2-enoyl-[acp] + H2O (R04568, EC 4.2.1.59). Catalysed by 3-hydroxyacyl-[acyl-carrier-protein] dehydratase: fabZ.
Step 24: trans-Tetradec-2-enoyl-[acp] <=> Tetradecanoyl-[acp]. Tetradecanoyl-[acp] + NAD+ <=> trans-Tetradec-2-enoyl-[acp] + NADH + H+ (R04966, EC 1.3.1.9). Catalysed by enoyl-[acyl-carrier protein] reductase II: SmuNN2025_0381.
Step 25: Tetradecanoyl-[acp] + Malonyl-[acyl-carrier protein] <=> 3-Oxohexadecanoyl-[acp]. Tetradecanoyl-[acp] + Malonyl-[acyl-carrier protein] <=> 3-Oxohexadecanoyl-[acp] + CO2 + Acyl-carrier protein (R04968, EC 2.3.1.179). Catalysed by 3-oxoacyl-[acyl-carrier-protein] synthase II: fabF, SmuNN2025_1659.
Step 26: 3-Oxohexadecanoyl-[acp] <=> (3R)-3-Hydroxypalmitoyl-[acyl-carrier protein]. (3R)-3-Hydroxypalmitoyl-[acyl-carrier protein] + NADP+ <=> 3-Oxohexadecanoyl-[acp] + NADPH + H+ (R04543, EC 1.1.1.100). Catalysed by 3-oxoacyl-[acyl-carrier protein] reductase: fabG.
Step 27: (3R)-3-Hydroxypalmitoyl-[acyl-carrier protein] <=> trans-Hexadec-2-enoyl-[acp]. (3R)-3-Hydroxypalmitoyl-[acyl-carrier protein] <=> trans-Hexadec-2-enoyl-[acp] + H2O (R04544, EC 4.2.1.59). Catalysed by 3-hydroxyacyl-[acyl-carrier-protein] dehydratase: fabZ.
Step 28: trans-Hexadec-2-enoyl-[acp] <=> Hexadecanoyl-[acp]. Hexadecanoyl-[acp] + NAD+ <=> trans-Hexadec-2-enoyl-[acp] + NADH + H+ (R04969, EC 1.3.1.9). Catalysed by enoyl-[acyl-carrier protein] reductase II: SmuNN2025_0381.

[Valine/isoleucine biosynthesis, pyruvate => valine / 2-oxobutanoate => isoleucine (module M00019, complete in this genome)]
Step 1: Pyruvate <=> (S)-2-Acetolactate. (S)-2-Acetolactate + CO2 <=> 2 Pyruvate (R00226, EC 2.2.1.6). Catalysed by acetolactate synthase I/II/III large subunit: aldS (SmuNN2025_0653), ilvB (SmuNN2025_1725); acetolactate synthase I/III small subunit: ilvH (SmuNN2025_1724).
Step 2: (S)-2-Acetolactate <=> 3-Hydroxy-3-methyl-2-oxobutanoic acid (R05071, EC 1.1.1.86). Catalysed by ketol-acid reductoisomerase: ilvC (SmuNN2025_1723).
Step 3: 3-Hydroxy-3-methyl-2-oxobutanoic acid => (R)-2,3-Dihydroxy-3-methylbutanoate. (R)-2,3-Dihydroxy-3-methylbutanoate + NADP+ <=> 3-Hydroxy-3-methyl-2-oxobutanoic acid + NADPH + H+ (R04440, EC 1.1.1.86). Catalysed by ketol-acid reductoisomerase: ilvC.
Alternative to steps 2-3: (S)-2-Acetolactate => (R)-2,3-Dihydroxy-3-methylbutanoate. (R)-2,3-Dihydroxy-3-methylbutanoate + NADP+ <=> (S)-2-Acetolactate + NADPH + H+ (R04439, EC 1.1.1.86). Catalysed by ketol-acid reductoisomerase: ilvC.
Step 4: (R)-2,3-Dihydroxy-3-methylbutanoate <=> 3-Methyl-2-oxobutanoic acid. (R)-2,3-Dihydroxy-3-methylbutanoate <=> 3-Methyl-2-oxobutanoic acid + H2O (R04441, EC 4.2.1.9). Catalysed by dihydroxy-acid dehydratase: SmuNN2025_1864.
Step 5: 3-Methyl-2-oxobutanoic acid <=> L-Valine. L-Valine + 2-Oxoglutarate <=> 3-Methyl-2-oxobutanoic acid + L-Glutamate (R01214, EC 2.6.1.42). Catalysed by branched-chain amino acid aminotransferase: ilvE (SmuNN2025_0846).
Step 6: New starting compound: 2-Oxobutanoate <=> (S)-2-Aceto-2-hydroxybutanoate. Pyruvate + 2-Oxobutanoate <=> (S)-2-Aceto-2-hydroxybutanoate + CO2 (R08648, EC 2.2.1.6). Catalysed by acetolactate synthase I/II/III large subunit: aldS, ilvB; acetolactate synthase I/III small subunit: ilvH.
Step 7: (S)-2-Aceto-2-hydroxybutanoate <=> (R)-3-Hydroxy-3-methyl-2-oxopentanoate (R05069, EC 1.1.1.86). Catalysed by ketol-acid reductoisomerase: ilvC.
Step 8: (R)-3-Hydroxy-3-methyl-2-oxopentanoate => (R)-2,3-Dihydroxy-3-methylpentanoate. (R)-2,3-Dihydroxy-3-methylpentanoate + NADP+ <=> (R)-3-Hydroxy-3-methyl-2-oxopentanoate + NADPH + H+ (R05068, EC 1.1.1.86). Catalysed by ketol-acid reductoisomerase: ilvC.
Step 9: (R)-2,3-Dihydroxy-3-methylpentanoate <=> (S)-3-Methyl-2-oxopentanoic acid. (R)-2,3-Dihydroxy-3-methylpentanoate <=> (S)-3-Methyl-2-oxopentanoic acid + H2O (R05070, EC 4.2.1.9). Catalysed by dihydroxy-acid dehydratase: SmuNN2025_1864.
Step 10: (S)-3-Methyl-2-oxopentanoic acid <=> L-Isoleucine. L-Isoleucine + 2-Oxoglutarate <=> (S)-3-Methyl-2-oxopentanoic acid + L-Glutamate (R02199, EC 2.6.1.42). Catalysed by branched-chain amino acid aminotransferase: ilvE.

[De novo purine biosynthesis, PRPP + glutamine => IMP (module M00048, complete in this genome)]
Step 1: 5-Phospho-alpha-D-ribose 1-diphosphate + L-Glutamine <=> 5-Phosphoribosylamine. 5-Phosphoribosylamine + Diphosphate + L-Glutamate <=> L-Glutamine + 5-Phospho-alpha-D-ribose 1-diphosphate + H2O (R01072, EC 2.4.2.14). Catalysed by amidophosphoribosyltransferase: purF (SmuNN2025_0028).
Step 2: 5-Phosphoribosylamine <=> 5'-Phosphoribosylglycinamide. ATP + 5-Phosphoribosylamine + Glycine <=> ADP + Orthophosphate + 5'-Phosphoribosylglycinamide (R04144, EC 6.3.4.13). Catalysed by phosphoribosylamine---glycine ligase: purD (SmuNN2025_0042).
Step 3: 5'-Phosphoribosylglycinamide <=> 5'-Phosphoribosyl-N-formylglycinamide. 10-Formyltetrahydrofolate + 5'-Phosphoribosylglycinamide <=> Tetrahydrofolate + 5'-Phosphoribosyl-N-formylglycinamide (R04325, EC 2.1.2.2). Catalysed by phosphoribosylglycinamide formyltransferase 1: SmuNN2025_0030.
Step 4: 5'-Phosphoribosyl-N-formylglycinamide <=> 2-(Formamido)-N1-(5'-phosphoribosyl)acetamidine. ATP + 5'-Phosphoribosyl-N-formylglycinamide + L-Glutamine + H2O <=> ADP + Orthophosphate + 2-(Formamido)-N1-(5'-phosphoribosyl)acetamidine + L-Glutamate (R04463, EC 6.3.5.3). Catalysed by phosphoribosylformylglycinamidine synthase: purL (SmuNN2025_0026).
Step 5: 2-(Formamido)-N1-(5'-phosphoribosyl)acetamidine <=> Aminoimidazole ribotide. ATP + 2-(Formamido)-N1-(5'-phosphoribosyl)acetamidine <=> ADP + Orthophosphate + Aminoimidazole ribotide (R04208, EC 6.3.3.1). Catalysed by phosphoribosylformylglycinamidine cyclo-ligase: SmuNN2025_0029.
Step 6: Aminoimidazole ribotide <=> 5-Carboxyamino-1-(5-phospho-D-ribosyl)imidazole. ATP + Aminoimidazole ribotide + HCO3- <=> ADP + Orthophosphate + 5-Carboxyamino-1-(5-phospho-D-ribosyl)imidazole (R07404, EC 6.3.4.18). Catalysed by 5-(carboxyamino)imidazole ribonucleotide synthase: purK (SmuNN2025_0045).
Step 7: 5-Carboxyamino-1-(5-phospho-D-ribosyl)imidazole <=> 1-(5-Phospho-D-ribosyl)-5-amino-4-imidazolecarboxylate (R07405, EC 5.4.99.18). Catalysed by 5-(carboxyamino)imidazole ribonucleotide mutase: purE (SmuNN2025_0044).
Step 8: 1-(5-Phospho-D-ribosyl)-5-amino-4-imidazolecarboxylate <=> 1-(5'-Phosphoribosyl)-5-amino-4-(N-succinocarboxamide)-imidazole. ATP + 1-(5-Phospho-D-ribosyl)-5-amino-4-imidazolecarboxylate + L-Aspartate <=> ADP + Orthophosphate + 1-(5'-Phosphoribosyl)-5-amino-4-(N-succinocarboxamide)-imidazole (R04591, EC 6.3.2.6). Catalysed by phosphoribosylaminoimidazole-succinocarboxamide synthase: SmuNN2025_0025.
Step 9: 1-(5'-Phosphoribosyl)-5-amino-4-(N-succinocarboxamide)-imidazole <=> 1-(5'-Phosphoribosyl)-5-amino-4-imidazolecarboxamide. 1-(5'-Phosphoribosyl)-5-amino-4-(N-succinocarboxamide)-imidazole <=> Fumarate + 1-(5'-Phosphoribosyl)-5-amino-4-imidazolecarboxamide (R04559, EC 4.3.2.2). Catalysed by adenylosuccinate lyase: purB (SmuNN2025_0048).
Step 10: 1-(5'-Phosphoribosyl)-5-amino-4-imidazolecarboxamide <=> 1-(5'-Phosphoribosyl)-5-formamido-4-imidazolecarboxamide. 10-Formyltetrahydrofolate + 1-(5'-Phosphoribosyl)-5-amino-4-imidazolecarboxamide <=> Tetrahydrofolate + 1-(5'-Phosphoribosyl)-5-formamido-4-imidazolecarboxamide (R04560, EC 2.1.2.3). Catalysed by phosphoribosylaminoimidazolecarboxamide formyltransferase / IMP cyclohydrolase: SmuNN2025_0032.
Step 11: 1-(5'-Phosphoribosyl)-5-formamido-4-imidazolecarboxamide <=> IMP. IMP + H2O <=> 1-(5'-Phosphoribosyl)-5-formamido-4-imidazolecarboxamide (R01127, EC 3.5.4.10). Catalysed by phosphoribosylaminoimidazolecarboxamide formyltransferase / IMP cyclohydrolase: SmuNN2025_0032.

[Histidine biosynthesis, PRPP => histidine (module M00026, complete in this genome)]
Step 1: 5-Phospho-alpha-D-ribose 1-diphosphate <=> 1-(5-Phospho-D-ribosyl)-ATP. 1-(5-Phospho-D-ribosyl)-ATP + Diphosphate <=> ATP + 5-Phospho-alpha-D-ribose 1-diphosphate (R01071, EC 2.4.2.17). Catalysed by ATP phosphoribosyltransferase: hisG (SmuNN2025_0784); ATP phosphoribosyltransferase regulatory subunit: hisZ (SmuNN2025_0783).
Step 2: 1-(5-Phospho-D-ribosyl)-ATP <=> Phosphoribosyl-AMP. 1-(5-Phospho-D-ribosyl)-ATP + H2O <=> Phosphoribosyl-AMP + Diphosphate (R04035, EC 3.6.1.31). Catalysed by phosphoribosyl-ATP pyrophosphohydrolase: SmuNN2025_0793.
Step 3: Phosphoribosyl-AMP <=> 5-(5-Phospho-D-ribosylaminoformimino)-1-(5-phosphoribosyl)-imidazole-4-carboxamide. Phosphoribosyl-AMP + H2O <=> 5-(5-Phospho-D-ribosylaminoformimino)-1-(5-phosphoribosyl)-imidazole-4-carboxamide (R04037, EC 3.5.4.19). Catalysed by phosphoribosyl-AMP cyclohydrolase: hisI (SmuNN2025_0792).
Step 4: 5-(5-Phospho-D-ribosylaminoformimino)-1-(5-phosphoribosyl)-imidazole-4-carboxamide <=> N-(5'-Phospho-D-1'-ribulosylformimino)-5-amino-1-(5''-phospho-D-ribosyl)-4-imidazolecarboxamide (R04640, EC 5.3.1.16). Catalysed by phosphoribosylformimino-5-aminoimidazole carboxamide ribotide isomerase: hisA (SmuNN2025_0790).
Step 5: N-(5'-Phospho-D-1'-ribulosylformimino)-5-amino-1-(5''-phospho-D-ribosyl)-4-imidazolecarboxamide <=> D-erythro-1-(Imidazol-4-yl)glycerol 3-phosphate. N-(5'-Phospho-D-1'-ribulosylformimino)-5-amino-1-(5''-phospho-D-ribosyl)-4-imidazolecarboxamide + L-Glutamine <=> D-erythro-1-(Imidazol-4-yl)glycerol 3-phosphate + 1-(5'-Phosphoribosyl)-5-amino-4-imidazolecarboxamide + L-Glutamate (R04558, EC 4.3.2.10). Catalysed by imidazole glycerol-phosphate synthase subunit HisF: hisF (SmuNN2025_0791); imidazole glycerol-phosphate synthase subunit HisH: hisH (SmuNN2025_0789).
Step 6: D-erythro-1-(Imidazol-4-yl)glycerol 3-phosphate <=> 3-(Imidazol-4-yl)-2-oxopropyl phosphate. D-erythro-1-(Imidazol-4-yl)glycerol 3-phosphate <=> 3-(Imidazol-4-yl)-2-oxopropyl phosphate + H2O (R03457, EC 4.2.1.19). Catalysed by imidazoleglycerol-phosphate dehydratase: hisB (SmuNN2025_0787).
Step 7: 3-(Imidazol-4-yl)-2-oxopropyl phosphate <=> L-Histidinol phosphate. L-Histidinol phosphate + 2-Oxoglutarate <=> 3-(Imidazol-4-yl)-2-oxopropyl phosphate + L-Glutamate (R03243, EC 2.6.1.9). Catalysed by histidinol-phosphate aminotransferase: hisC (SmuNN2025_0782).
Step 8: L-Histidinol phosphate <=> L-Histidinol. L-Histidinol phosphate + H2O <=> L-Histidinol + Orthophosphate (R03013, EC 3.1.3.15). Catalysed by histidinol-phosphatase (PHP family): SmuNN2025_0624.
Step 9: L-Histidinol <=> L-Histidinal. L-Histidinol + NAD+ <=> L-Histidinal + NADH + H+ (R03012, EC 1.1.1.23). Catalysed by histidinol dehydrogenase: hisD (SmuNN2025_0785).
Step 10: L-Histidinal <=> L-Histidine. L-Histidinal + H2O + NAD+ <=> L-Histidine + NADH + H+ (R01163, EC 1.1.1.23). Catalysed by histidinol dehydrogenase: hisD.

[Glycolysis (Embden-Meyerhof pathway), glucose => pyruvate (module M00001, complete in this genome)]
Step 1: alpha-D-Glucose <=> alpha-D-Glucose 6-phosphate. ATP + alpha-D-Glucose <=> ADP + alpha-D-Glucose 6-phosphate (R01786, EC 2.7.1.2). Catalysed by glucokinase: glk (SmuNN2025_1429).
Step 2: alpha-D-Glucose 6-phosphate <=> D-Fructose 6-phosphate (R13199, EC 5.3.1.9). Catalysed by glucose-6-phosphate isomerase: pgi (SmuNN2025_1644).
Step 3: D-Fructose 6-phosphate <=> D-Fructose 1,6-bisphosphate. ATP + D-Fructose 6-phosphate <=> ADP + D-Fructose 1,6-bisphosphate (R00756, EC 2.7.1.11). Catalysed by 6-phosphofructokinase 1: pfkA (SmuNN2025_0855).
Step 4: D-Fructose 1,6-bisphosphate <=> Glycerone phosphate + D-Glyceraldehyde 3-phosphate (R01068, EC 4.1.2.13). Catalysed by fructose-bisphosphate aldolase, class II: fbaA (SmuNN2025_0092), SmuNN2025_1458.
Step 5: Glycerone phosphate <=> D-Glyceraldehyde 3-phosphate. D-Glyceraldehyde 3-phosphate <=> Glycerone phosphate (R01015, EC 5.3.1.1). Catalysed by triosephosphate isomerase (TIM): SmuNN2025_1282.
Step 6: D-Glyceraldehyde 3-phosphate <=> 3-Phospho-D-glyceroyl phosphate. D-Glyceraldehyde 3-phosphate + Orthophosphate + NAD+ <=> 3-Phospho-D-glyceroyl phosphate + NADH + H+ (R01061, EC 1.2.1.12). Catalysed by glyceraldehyde 3-phosphate dehydrogenase (phosphorylating): gapC (SmuNN2025_0079), gapC (SmuNN2025_1590).
Step 7: 3-Phospho-D-glyceroyl phosphate <=> 3-Phospho-D-glycerate. ATP + 3-Phospho-D-glycerate <=> ADP + 3-Phospho-D-glyceroyl phosphate (R01512, EC 2.7.2.3). Catalysed by phosphoglycerate kinase: pgk (SmuNN2025_1589).
Step 8: 3-Phospho-D-glycerate <=> 2-Phospho-D-glycerate. 2-Phospho-D-glycerate <=> 3-Phospho-D-glycerate (R01518, EC 5.4.2.11). Catalysed by 2,3-bisphosphoglycerate-dependent phosphoglycerate mutase: pmgY (SmuNN2025_1382).
Step 9: 2-Phospho-D-glycerate <=> Phosphoenolpyruvate. 2-Phospho-D-glycerate <=> Phosphoenolpyruvate + H2O (R00658, EC 4.2.1.11). Catalysed by enolase 1/2/3: eno (SmuNN2025_0809).
Step 10: Phosphoenolpyruvate <=> Pyruvate. ATP + Pyruvate <=> ADP + Phosphoenolpyruvate (R00200, EC 2.7.1.40). Catalysed by pyruvate kinase: pykF (SmuNN2025_0856).

[Methionine biosynthesis, aspartate => homoserine => methionine (module M00017, complete in this genome)]
Step 1: L-Aspartate <=> 4-Phospho-L-aspartate. ATP + L-Aspartate <=> ADP + 4-Phospho-L-aspartate (R00480, EC 2.7.2.4). Catalysed by aspartate kinase: akh (SmuNN2025_0375).
Step 2: 4-Phospho-L-aspartate <=> L-Aspartate 4-semialdehyde. L-Aspartate 4-semialdehyde + Orthophosphate + NADP+ <=> 4-Phospho-L-aspartate + NADPH + H+ (R02291, EC 1.2.1.11). Catalysed by aspartate-semialdehyde dehydrogenase: asd (SmuNN2025_1034).
Step 3: L-Aspartate 4-semialdehyde <=> L-Homoserine. L-Homoserine + NAD+ <=> L-Aspartate 4-semialdehyde + NADH + H+ (R01773, EC 1.1.1.3). Catalysed by homoserine dehydrogenase: SmuNN2025_1056. Alternatively: L-Homoserine + NADP+ <=> L-Aspartate 4-semialdehyde + NADPH + H+ (R01775, EC 1.1.1.3). Catalysed by homoserine dehydrogenase: SmuNN2025_1056.
Step 4: L-Homoserine <=> O-Succinyl-L-homoserine. Succinyl-CoA + L-Homoserine <=> CoA + O-Succinyl-L-homoserine (R01777, EC 2.3.1.46). Catalysed by homoserine O-succinyltransferase/O-acetyltransferase: metA (SmuNN2025_0642).
Step 5: O-Succinyl-L-homoserine <=> L-Cystathionine. O-Succinyl-L-homoserine + L-Cysteine <=> L-Cystathionine + Succinate (R03260, EC 2.5.1.48). Catalysed by cystathionine gamma-synthase: metB (SmuNN2025_0442).
Step 6: From the product of step 3: L-Homoserine <=> O-Phospho-L-homoserine. ATP + L-Homoserine <=> ADP + O-Phospho-L-homoserine (R01771, EC 2.7.1.39). Catalysed by homoserine kinase: SmuNN2025_1055.
Step 7: O-Phospho-L-homoserine <=> L-Cystathionine. Reaction R13363. No gene is listed for this step.
Step 8: L-Cystathionine <=> L-Homocysteine. L-Cystathionine + H2O <=> L-Homocysteine + Ammonia + Pyruvate (R01286, EC 4.4.1.13). Catalysed by cysteine-S-conjugate beta-lyase: metC (SmuNN2025_0443).
Step 9: L-Homocysteine <=> L-Methionine. 5-Methyltetrahydrofolate + L-Homocysteine <=> Tetrahydrofolate + L-Methionine (R00946, EC 2.1.1.13). Catalysed by methionine synthase / methylenetetrahydrofolate reductase (NADH): SmuNN2025_1142. Alternatively: 5-Methyltetrahydropteroyltri-L-glutamate + L-Homocysteine <=> Tetrahydropteroyltri-L-glutamate + L-Methionine (R04405, EC 2.1.1.14). Catalysed by 5-methyltetrahydropteroyltriglutamate--homocysteine methyltransferase: metE (SmuNN2025_1143).

[PreQ1 biosynthesis, GTP => 7-Aminomethyl-7-deazaguanine (module M00988, complete in this genome)]
Step 1: GTP <=> Formamidopyrimidine nucleoside triphosphate. GTP + H2O <=> Formamidopyrimidine nucleoside triphosphate (R00428, EC 3.5.4.16). Catalysed by GTP cyclohydrolase IA: folE (SmuNN2025_1053).
Step 2: Formamidopyrimidine nucleoside triphosphate <=> 2,5-Diaminopyrimidine nucleoside triphosphate. Formamidopyrimidine nucleoside triphosphate + H2O <=> 2,5-Diaminopyrimidine nucleoside triphosphate + Formate (R05046, EC 3.5.4.16). Catalysed by GTP cyclohydrolase IA: folE.
Step 3: 2,5-Diaminopyrimidine nucleoside triphosphate <=> 2,5-Diamino-6-(5'-triphosphoryl-3',4'-trihydroxy-2'-oxopentyl)-amino-4-oxopyrimidine (R05048, EC 3.5.4.16). Catalysed by GTP cyclohydrolase IA: folE.
Step 4: 2,5-Diamino-6-(5'-triphosphoryl-3',4'-trihydroxy-2'-oxopentyl)-amino-4-oxopyrimidine <=> 7,8-Dihydroneopterin 3'-triphosphate. 7,8-Dihydroneopterin 3'-triphosphate + H2O <=> 2,5-Diamino-6-(5'-triphosphoryl-3',4'-trihydroxy-2'-oxopentyl)-amino-4-oxopyrimidine (R04639, EC 3.5.4.16). Catalysed by GTP cyclohydrolase IA: folE.
Step 5: 7,8-Dihydroneopterin 3'-triphosphate <=> 6-Carboxy-5,6,7,8-tetrahydropterin. 7,8-Dihydroneopterin 3'-triphosphate + H2O <=> 6-Carboxy-5,6,7,8-tetrahydropterin + Acetaldehyde + Triphosphate (R09959, EC 4.1.2.50). Catalysed by 6-pyruvoyltetrahydropterin/6-carboxytetrahydropterin synthase: SmuNN2025_1107.
Step 6: 6-Carboxy-5,6,7,8-tetrahydropterin <=> 7-Carboxy-7-carbaguanine. 6-Carboxy-5,6,7,8-tetrahydropterin <=> 7-Carboxy-7-carbaguanine + Ammonia (R10002, EC 4.3.99.3). Catalysed by 7-carboxy-7-deazaguanine synthase: SmuNN2025_1108.
Step 7: 7-Carboxy-7-carbaguanine <=> 7-Cyano-7-carbaguanine. 2 ATP + Ammonia + 7-Carboxy-7-carbaguanine <=> 2 AMP + 2 Diphosphate + 7-Cyano-7-carbaguanine (R09978, EC 6.3.4.20). Catalysed by 7-cyano-7-deazaguanine synthase: SmuNN2025_1106.
Step 8: 7-Cyano-7-carbaguanine <=> 7-Aminomethyl-7-carbaguanine. 7-Aminomethyl-7-carbaguanine + 2 NADP+ <=> 7-Cyano-7-carbaguanine + 2 NADPH + 2 H+ (R07605, EC 1.7.1.13). Catalysed by 7-cyano-7-deazaguanine reductase: SmuNN2025_1109.

[Citrate cycle, first carbon oxidation, oxaloacetate => 2-oxoglutarate (module M00010, complete in this genome)]
Step 1: Oxaloacetate + Acetyl-CoA <=> Citrate. Citrate + CoA <=> Acetyl-CoA + H2O + Oxaloacetate (R00351, EC 2.3.3.1, 2.3.3.5). Catalysed by citrate synthase: citZ (SmuNN2025_1320).
Step 2: Citrate <=> Isocitrate. Citrate <=> cis-Aconitate + H2O (R01325, EC 4.2.1.3). Catalysed by aconitate hydratase: citB (SmuNN2025_1321). Then: Isocitrate <=> cis-Aconitate + H2O (R01900, EC 4.2.1.3). Catalysed by aconitate hydratase: citB. Alternatively: Citrate <=> Isocitrate (R01324, EC 4.2.1.3). Catalysed by aconitate hydratase: citB.
Step 3: Isocitrate <=> 2-Oxoglutarate. Isocitrate + NADP+ <=> Oxalosuccinate + NADPH + H+ (R01899, EC 1.1.1.42). Catalysed by isocitrate dehydrogenase: idh (SmuNN2025_1319). Then: Oxalosuccinate <=> 2-Oxoglutarate + CO2 (R00268, EC 1.1.1.42). Catalysed by isocitrate dehydrogenase: idh. Alternatively: Isocitrate + NADP+ <=> 2-Oxoglutarate + CO2 + NADPH + H+ (R00267, EC 1.1.1.42). Catalysed by isocitrate dehydrogenase: idh.

[UDP-MurNAc biosynthesis, Fru-6P => UDP-MurNAc (module M00995, complete in this genome)]
Step 1: D-Fructose 6-phosphate <=> D-Glucosamine 6-phosphate. L-Glutamine + D-Fructose 6-phosphate <=> L-Glutamate + D-Glucosamine 6-phosphate (R00768, EC 2.6.1.16). Catalysed by glutamine---fructose-6-phosphate transaminase (isomerizing): glmS (SmuNN2025_0859).
Step 2: D-Glucosamine 6-phosphate <=> alpha-D-Glucosamine 1-phosphate. alpha-D-Glucosamine 1-phosphate <=> D-Glucosamine 6-phosphate (R02060, EC 5.4.2.10). Catalysed by phosphoglucosamine mutase: SmuNN2025_0675.
Step 3: alpha-D-Glucosamine 1-phosphate <=> N-Acetyl-alpha-D-glucosamine 1-phosphate. Acetyl-CoA + alpha-D-Glucosamine 1-phosphate <=> CoA + N-Acetyl-alpha-D-glucosamine 1-phosphate (R05332, EC 2.3.1.157). Catalysed by bifunctional UDP-N-acetylglucosamine pyrophosphorylase / glucosamine-1-phosphate N-acetyltransferase: glmU (SmuNN2025_0480).
Step 4: N-Acetyl-alpha-D-glucosamine 1-phosphate <=> UDP-N-acetyl-alpha-D-glucosamine. UTP + N-Acetyl-alpha-D-glucosamine 1-phosphate <=> Diphosphate + UDP-N-acetyl-alpha-D-glucosamine (R00416, EC 2.7.7.23). Catalysed by bifunctional UDP-N-acetylglucosamine pyrophosphorylase / glucosamine-1-phosphate N-acetyltransferase: glmU.
Step 5: UDP-N-acetyl-alpha-D-glucosamine <=> UDP-N-acetyl-3-(1-carboxyvinyl)-D-glucosamine. Phosphoenolpyruvate + UDP-N-acetyl-alpha-D-glucosamine <=> UDP-N-acetyl-3-(1-carboxyvinyl)-D-glucosamine + Orthophosphate (R00660, EC 2.5.1.7). Catalysed by UDP-N-acetylglucosamine 1-carboxyvinyltransferase: murZ (SmuNN2025_0538), murA (SmuNN2025_0580).
Step 6: UDP-N-acetyl-3-(1-carboxyvinyl)-D-glucosamine <=> UDP-N-acetylmuramate. UDP-N-acetylmuramate + NAD+ <=> UDP-N-acetyl-3-(1-carboxyvinyl)-D-glucosamine + NADH + H+ (R03191, EC 1.3.1.98). Catalysed by UDP-N-acetylmuramate dehydrogenase: murB (SmuNN2025_1049). Alternatively: UDP-N-acetylmuramate + NADP+ <=> UDP-N-acetyl-3-(1-carboxyvinyl)-D-glucosamine + NADPH + H+ (R03192, EC 1.3.1.98). Catalysed by UDP-N-acetylmuramate dehydrogenase: murB.

[Tryptophan biosynthesis, chorismate => tryptophan (module M00023, complete in this genome)]
Step 1: Chorismate <=> Anthranilate. Chorismate + Ammonia <=> Anthranilate + Pyruvate + H2O (R00985, EC 4.1.3.27). Catalysed by anthranilate synthase component I: trpE (SmuNN2025_1439); anthranilate synthase component II: trpG (SmuNN2025_1438). Alternatively: Chorismate + L-Glutamine <=> Anthranilate + Pyruvate + L-Glutamate (R00986, EC 4.1.3.27). Catalysed by anthranilate synthase component I: trpE; anthranilate synthase component II: trpG.
Step 2: Anthranilate <=> N-(5-Phospho-D-ribosyl)anthranilate. N-(5-Phospho-D-ribosyl)anthranilate + Diphosphate <=> Anthranilate + 5-Phospho-alpha-D-ribose 1-diphosphate (R01073, EC 2.4.2.18). Catalysed by anthranilate phosphoribosyltransferase: trpD (SmuNN2025_1437).
Step 3: N-(5-Phospho-D-ribosyl)anthranilate <=> 1-(2-Carboxyphenylamino)-1-deoxy-D-ribulose 5-phosphate (R03509, EC 5.3.1.24). Catalysed by phosphoribosylanthranilate isomerase: trpF (SmuNN2025_1435).
Step 4: 1-(2-Carboxyphenylamino)-1-deoxy-D-ribulose 5-phosphate <=> Indoleglycerol phosphate. 1-(2-Carboxyphenylamino)-1-deoxy-D-ribulose 5-phosphate <=> Indoleglycerol phosphate + CO2 + H2O (R03508, EC 4.1.1.48). Catalysed by indole-3-glycerol phosphate synthase: trpC (SmuNN2025_1436).
Step 5: Indoleglycerol phosphate <=> L-Tryptophan. L-Serine + Indoleglycerol phosphate <=> L-Tryptophan + D-Glyceraldehyde 3-phosphate + H2O (R02722, EC 4.2.1.20). Catalysed by tryptophan synthase alpha chain: trpA (SmuNN2025_1433); tryptophan synthase beta chain: trpB (SmuNN2025_1434).

[Ornithine biosynthesis, glutamate => ornithine (module M00028, complete in this genome)]
Step 1: L-Glutamate <=> N-Acetyl-L-glutamate. Acetyl-CoA + L-Glutamate <=> CoA + N-Acetyl-L-glutamate (R00259, EC 2.3.1.1). Catalysed by glutamate N-acetyltransferase / amino-acid N-acetyltransferase: argJ (SmuNN2025_1327).
Step 2: N-Acetyl-L-glutamate <=> N-Acetyl-L-glutamate 5-phosphate. ATP + N-Acetyl-L-glutamate <=> ADP + N-Acetyl-L-glutamate 5-phosphate (R02649, EC 2.7.2.8). Catalysed by acetylglutamate kinase: argB (SmuNN2025_1326).
Step 3: N-Acetyl-L-glutamate 5-phosphate <=> N-Acetyl-L-glutamate 5-semialdehyde. N-Acetyl-L-glutamate 5-semialdehyde + Orthophosphate + NADP+ <=> N-Acetyl-L-glutamate 5-phosphate + NADPH + H+ (R03443, EC 1.2.1.38). Catalysed by N-acetyl-gamma-glutamyl-phosphate reductase: argC (SmuNN2025_1328).
Step 4: N-Acetyl-L-glutamate 5-semialdehyde <=> N-Acetylornithine. N-Acetylornithine + 2-Oxoglutarate <=> N-Acetyl-L-glutamate 5-semialdehyde + L-Glutamate (R02283, EC 2.6.1.11). Catalysed by acetylornithine/N-succinyldiaminopimelate aminotransferase: argD (SmuNN2025_1325).
Step 5: N-Acetylornithine <=> L-Ornithine. N-Acetylornithine + L-Glutamate <=> L-Ornithine + N-Acetyl-L-glutamate (R02282, EC 2.3.1.35). Catalysed by glutamate N-acetyltransferase / amino-acid N-acetyltransferase: argJ.

[Ascorbate degradation, ascorbate => D-xylulose-5P (module M00550, complete in this genome)]
Step 1: Ascorbate <=> L-Ascorbate 6-phosphate. Protein N(pi)-phospho-L-histidine + Ascorbate <=> Protein histidine + L-Ascorbate 6-phosphate (R07671, EC 2.7.1.194). Catalysed by ascorbate PTS system EIIA or EIIAB component: SmuNN2025_1693; ascorbate PTS system EIIB component: SmuNN2025_1461, SmuNN2025_1694; ascorbate PTS system EIIC component: SmuNN2025_1460, SmuNN2025_1695.
Step 2: L-Ascorbate 6-phosphate <=> 3-Dehydro-L-gulonate 6-phosphate. L-Ascorbate 6-phosphate + H2O <=> 3-Dehydro-L-gulonate 6-phosphate (R07677, EC 3.1.1.-). Catalysed by L-ascorbate 6-phosphate lactonase: SmuNN2025_1677.
Step 3: 3-Dehydro-L-gulonate 6-phosphate <=> L-Xylulose 5-phosphate. 3-Dehydro-L-gulonate 6-phosphate + H+ <=> L-Xylulose 5-phosphate + CO2 (R07125, EC 4.1.1.85). Catalysed by 3-dehydro-L-gulonate-6-phosphate decarboxylase: SmuNN2025_1692.
Step 4: L-Xylulose 5-phosphate <=> L-Ribulose 5-phosphate. L-Ribulose 5-phosphate <=> L-Xylulose 5-phosphate (R03244, EC 5.1.3.22). Catalysed by L-ribulose-5-phosphate 3-epimerase: SmuNN2025_1691.
Step 5: L-Ribulose 5-phosphate <=> D-Xylulose 5-phosphate (R05850, EC 5.1.3.4). Catalysed by L-ribulose-5-phosphate 4-epimerase: SmuNN2025_1690.

[C1-unit interconversion, prokaryotes (module M00140, complete in this genome)]
Step 1: Tetrahydrofolate <=> 5,10-Methylenetetrahydrofolate. 5,10-Methylenetetrahydrofolate + Glycine + H2O <=> Tetrahydrofolate + L-Serine (R00945, EC 2.1.2.1). Catalysed by glycine hydroxymethyltransferase: glyA (SmuNN2025_0954).
Step 2: 5,10-Methylenetetrahydrofolate <=> 5,10-Methenyltetrahydrofolate. 5,10-Methylenetetrahydrofolate + NADP+ <=> 5,10-Methenyltetrahydrofolate + NADPH (R01220, EC 1.5.1.5). Catalysed by methylenetetrahydrofolate dehydrogenase (NADP+) / methenyltetrahydrofolate cyclohydrolase: folD (SmuNN2025_1403).
Step 3: 5,10-Methenyltetrahydrofolate <=> 10-Formyltetrahydrofolate. 5,10-Methenyltetrahydrofolate + H2O <=> 10-Formyltetrahydrofolate + H+ (R01655, EC 3.5.4.9). Catalysed by methylenetetrahydrofolate dehydrogenase (NADP+) / methenyltetrahydrofolate cyclohydrolase: folD.
Step 4: 10-Formyltetrahydrofolate <=> Tetrahydrofolate. Tetrahydrofolate + Formate + ATP <=> ADP + Orthophosphate + 10-Formyltetrahydrofolate (R00943, EC 6.3.4.3). Catalysed by formate--tetrahydrofolate ligase: fthS (SmuNN2025_0963).

[Coenzyme A biosynthesis, pantothenate => CoA (module M00120, complete in this genome)]
Step 1: Pantothenate <=> D-4'-Phosphopantothenate. ATP + Pantothenate <=> ADP + D-4'-Phosphopantothenate (R03018, EC 2.7.1.33). Catalysed by type I pantothenate kinase: coaA (SmuNN2025_0915).
Step 2: D-4'-Phosphopantothenate <=> (R)-4'-Phosphopantothenoyl-L-cysteine. CTP + D-4'-Phosphopantothenate + L-Cysteine <=> CMP + Diphosphate + (R)-4'-Phosphopantothenoyl-L-cysteine (R04231, EC 6.3.2.5). Catalysed by phosphopantothenate---cysteine ligase (CTP): SmuNN2025_0962.
Step 3: (R)-4'-Phosphopantothenoyl-L-cysteine <=> Pantetheine 4'-phosphate. (R)-4'-Phosphopantothenoyl-L-cysteine <=> Pantetheine 4'-phosphate + CO2 (R03269, EC 4.1.1.36). Catalysed by phosphopantothenoylcysteine decarboxylase: dfp (SmuNN2025_0961).
Step 4: Pantetheine 4'-phosphate <=> Dephospho-CoA. ATP + Pantetheine 4'-phosphate <=> Diphosphate + Dephospho-CoA (R03035, EC 2.7.7.3). Catalysed by pantetheine-phosphate adenylyltransferase: SmuNN2025_1452.
Step 5: Dephospho-CoA <=> CoA. ATP + Dephospho-CoA <=> ADP + CoA (R00130, EC 2.7.1.24). Catalysed by dephospho-CoA kinase: coaE (SmuNN2025_0502).

[Leucine biosynthesis, 2-oxoisovalerate => 2-oxoisocaproate (module M00432, complete in this genome)]
Step 1: 3-Methyl-2-oxobutanoic acid + Acetyl-CoA <=> alpha-Isopropylmalate. alpha-Isopropylmalate + CoA <=> Acetyl-CoA + 3-Methyl-2-oxobutanoic acid + H2O (R01213, EC 2.3.3.13). Catalysed by 2-isopropylmalate synthase: leuA (SmuNN2025_0725).
